One subsystem of Path2Models BMID000000140420, a genome-scale metabolic model of Hirschia baltica (strain ATCC 49814 / DSM 5838 / IFAM 1418): 9 reactions and 11 genes.
The model assigns no subsystems; reactions are grouped by the KEGG pathway of their KEGG reaction, so a group may be only a fragment of its pathway. Arrows are two-way because the pipeline did not curate directions.

reaction | equation | compartment | EC | gene rule | PMID
Hydrogen selenide:NADP+ oxidoreductase | 2 H(+) + 3 H2O + 3 NADP(+) + hydrogen selenide <=> 5 H(+) + selenous acid + 3 NADPH | intracellular | 1.8.1.2, 1.8.1.9 | Hbal_1105 | -
R09367 | H(+) + selenous acid + 4 glutathione <=> glutathione disulfide(2-) + 3 H2O + selenodiglutathione(2-) | intracellular | - | - | -
L-selenocysteine selenide-lyase (L-alanine-forming) | H(+) + L-alanine zwitterion + an oxidized electron acceptor + hydrogen selenide <=> AH2 + L-selenocysteine zwitterion | intracellular | 4.4.1.16 | Hbal_1446 or MetaCyc_GHMV_1465_MONOMER | -
ATP:selenate adenylyltransferase | 2 H(+) + selenic acid + ATP <=> 2 H(+) + diphosphate(3-) + adenosine 5'-phosphoselenate | intracellular | 2.7.7.4 | Hbal_1552 or Hbal_1553 or MetaCyc_GHMV_1573_MONOMER | -
Selenomethionine:tRNAMet ligase (AMP-forming) | diphosphate(3-) + AMP + Sem-tRNA(Met) <=> L-selenomethionine + ATP + tRNA(Met) | intracellular | 6.1.1.10 | Hbal_2110 | -
5-methyltetrahydropteroyltri-L-glutamate:L-selenohomocysteine Se-methyltransferase | 5 H(+) + L-selenomethionine + tetrahydropteroyltri-L-glutamate(4-) <=> 5 H(+) + selenohomocysteine + 5-methyltetrahydropteroyltri-L-glutamate(4-) | intracellular | 2.1.1.13, 2.1.1.14 | Hbal_0373 or Hbal_0375 | -
Selenocystathionine L-homocysteine-lyase (deaminating) | 2 H(+) + NH4(+) + pyruvate + selenohomocysteine <=> 2 H(+) + L-selenocystathionine + H2O | intracellular | 4.4.1.8 | Hbal_1339 or MetaCyc_GHMV_1356_MONOMER | -
Se-methyl-L-selenocysteine methaneselenol-lyase (deaminating; pyruvate-forming) | H2O + Se-methyl-L-selenocysteine zwitterion <=> NH4(+) + pyruvate + methylselenol | intracellular | 4.4.1.16 | Hbal_1446 | -
methaneselenol:NADP+ oxidoreductase | 2 H2O + 2 NADP(+) + methylselenol <=> 2 H(+) + Methylselenic acid + 2 NADPH | intracellular | 1.8.1.9 | Hbal_1105 | -

Genes: Hbal_1105, Hbal_2110, Hbal_1446, MetaCyc_GHMV_1465_MONOMER, Hbal_1552, Hbal_1553, MetaCyc_GHMV_1573_MONOMER, Hbal_1339, MetaCyc_GHMV_1356_MONOMER, Hbal_0373, Hbal_0375

Subsystem: Selenocompound metabolism